Cardiolipin Biosynthesis CL(13:0/i-13:0/24:0/a-25:0) (SMP0197156)

Organism: Homo sapiens
Category: Metabolite Pathway / Metabolic

Description:
Cardiolipin (CL) is an important component of the inner mitochondrial membrane where it constitutes about 20% of the total lipid composition. It is essential for the optimal function of numerous enzymes that are involved in mitochondrial energy metabolism (Wikipedia). Cardiolipin biosynthesis occurs mainly in the mitochondria, but there also exists an alternative synthesis route for CDP-diacylglycerol that takes place in the endoplasmic reticulum. This second route may supplement this pathway. All membrane-localized enzymes are coloured dark green in the image. First, dihydroxyacetone phosphate (or glycerone phosphate) from glycolysis is used by the cytosolic enzyme glycerol-3-phosphate dehydrogenase [NAD(+)] to synthesize sn-glycerol 3-phosphate. Second, the mitochondrial outer membrane enzyme glycerol-3-phosphate acyltransferase esterifies an acyl-group to the sn-1 position of sn-glycerol 3-phosphate to form 1-acyl-sn-glycerol 3-phosphate (lysophosphatidic acid or LPA). Third, the enzyme 1-acyl-sn-glycerol-3-phosphate acyltransferase converts LPA into phosphatidic acid (PA or 1,2-diacyl-sn-glycerol 3-phosphate) by esterifying an acyl-group to the sn-2 position of the glycerol backbone. PA is then transferred to the inner mitochondrial membrane to continue cardiolipin synthesis. Fourth, magnesium-dependent phosphatidate cytidylyltransferase catalyzes the conversion of PA into CDP-diacylglycerol. Fifth, CDP-diacylglycerol--glycerol-3-phosphate 3-phosphatidyltransferase synthesizes phosphatidylglycerophosphate (PGP). Sixth, phosphatidylglycerophosphatase and protein-tyrosine phosphatase dephosphorylates PGP to form phosphatidylglycerol (PG). Last, cardiolipin synthase catalyzes the synthesis of cardiolipin by transferring a phosphatidyl group from a second CDP-diacylglycerol to PG. It requires a divalent metal cation cofactor.

References:
PMID 16678169, PMID 21173190, PMID 22409430, PMID 16460752, PMID 24549054, PMID 7772607, PMID 14702039, PMID 17974005